# Galactose metabolism - Citrobacter sp. CFNIH10
KEGG pathway cir00052
Organism: Citrobacter sp. CFNIH10 (Prokaryotes > Bacteria > Enterobacteria > Citrobacter)
The steps and any description are KEGG's general ones. This genome's genes are matched to them by orthology.
Class: Metabolism > Carbohydrate metabolism

Galactose degradation, Leloir pathway, galactose => alpha-D-glucose-1P (module M00632, complete in this genome):
Step 1: D-Galactose <=> alpha-D-Galactose (R10619, EC 5.1.3.3). Catalysed by aldose 1-epimerase: galM (C2U53_17390), C2U53_10565, C2U53_29040.
Step 2: alpha-D-Galactose => alpha-D-Galactose 1-phosphate. ATP + alpha-D-Galactose <=> ADP + alpha-D-Galactose 1-phosphate (R01092, EC 2.7.1.6). Catalysed by galactokinase: C2U53_17395.
Step 3: alpha-D-Galactose 1-phosphate + UDP-glucose <=> UDP-alpha-D-galactose + D-Glucose 1-phosphate. UDP-glucose + alpha-D-Galactose 1-phosphate <=> D-Glucose 1-phosphate + UDP-alpha-D-galactose (R00955, EC 2.7.7.12). Catalysed by UDPglucose--hexose-1-phosphate uridylyltransferase: C2U53_17400.
Step 4: UDP-alpha-D-galactose <=> UDP-glucose. UDP-glucose <=> UDP-alpha-D-galactose (R00291, EC 5.1.3.2). Catalysed by UDP-glucose 4-epimerase: galE (C2U53_17405).

Galactonate degradation, De Ley-Doudoroff pathway, galactonate => glycerate-3P (module M00552, complete in this genome):
Step 1: D-Galactonate => 2-Dehydro-3-deoxy-D-galactonate. D-Galactonate <=> 2-Dehydro-3-deoxy-D-galactonate + H2O (R03033, EC 4.2.1.6). Catalysed by galactonate dehydratase: C2U53_09640.
Step 2: 2-Dehydro-3-deoxy-D-galactonate => 2-Dehydro-3-deoxy-6-phospho-D-galactonate. ATP + 2-Dehydro-3-deoxy-D-galactonate <=> ADP + 2-Dehydro-3-deoxy-6-phospho-D-galactonate (R03387, EC 2.7.1.58). Catalysed by 2-dehydro-3-deoxygalactonokinase: C2U53_09650.
Step 3: 2-Dehydro-3-deoxy-6-phospho-D-galactonate => D-Glyceraldehyde 3-phosphate. 2-Dehydro-3-deoxy-6-phospho-D-galactonate <=> Pyruvate + D-Glyceraldehyde 3-phosphate (R01064, EC 4.1.2.21). Catalysed by 2-dehydro-3-deoxyphosphogalactonate aldolase: C2U53_09645.
Step 4: D-Glyceraldehyde 3-phosphate => 3-Phospho-D-glyceroyl phosphate. D-Glyceraldehyde 3-phosphate + Orthophosphate + NAD+ <=> 3-Phospho-D-glyceroyl phosphate + NADH + H+ (R01061, EC 1.2.1.12). Catalysed by glyceraldehyde 3-phosphate dehydrogenase (phosphorylating): C2U53_20875, gap (C2U53_22625), gap (C2U53_23580).
Step 5: 3-Phospho-D-glyceroyl phosphate => 3-Phospho-D-glycerate. ATP + 3-Phospho-D-glycerate <=> ADP + 3-Phospho-D-glyceroyl phosphate (R01512, EC 2.7.2.3). Catalysed by phosphoglycerate kinase: C2U53_05015.

Further reactions:
* D-Tagatose 6-phosphate <=> D-Tagatose 1,6-bisphosphate. D-Tagatose 6-phosphate + ATP <=> D-Tagatose 1,6-bisphosphate + ADP (R03236, EC 2.7.1.11). Catalysed by 6-phosphofructokinase 1: C2U53_10700, pfkA (C2U53_10855); 6-phosphofructokinase 2: C2U53_21110.
* D-Tagatose 1,6-bisphosphate <=> Glycerone phosphate + D-Glyceraldehyde 3-phosphate (R01069, EC 4.1.2.40). Catalysed by tagatose 1,6-diphosphate aldolase GatY/KbaY: C2U53_06390; D-tagatose-1,6-bisphosphate aldolase subunit GatZ/KbaZ: C2U53_06355.
* D-Tagatose 6-phosphate <=> D-Tagatose 1,6-bisphosphate. CTP + D-Tagatose 6-phosphate <=> CDP + D-Tagatose 1,6-bisphosphate (R03237, EC 2.7.1.11). Catalysed by 6-phosphofructokinase 1: C2U53_10700, pfkA; 6-phosphofructokinase 2: C2U53_21110.
* D-Tagatose 6-phosphate <=> D-Tagatose 1,6-bisphosphate. UTP + D-Tagatose 6-phosphate <=> UDP + D-Tagatose 1,6-bisphosphate (R03238, EC 2.7.1.11). Catalysed by 6-phosphofructokinase 1: C2U53_10700, pfkA; 6-phosphofructokinase 2: C2U53_21110.
* D-Tagatose 6-phosphate <=> D-Tagatose 1,6-bisphosphate. ITP + D-Tagatose 6-phosphate <=> IDP + D-Tagatose 1,6-bisphosphate (R03239, EC 2.7.1.11). Catalysed by 6-phosphofructokinase 1: C2U53_10700, pfkA; 6-phosphofructokinase 2: C2U53_21110.
* Galactitol => Galactitol 1-phosphate. Galactitol + Protein N(pi)-phospho-L-histidine <=> Galactitol 1-phosphate + Protein histidine (R05570, EC 2.7.1.200). Catalysed by galactitol PTS system EIIA component: C2U53_22540; galactitol PTS system EIIB component: C2U53_22525; galactitol PTS system EIIC component: C2U53_22530.
* Lactose => alpha-D-Glucose + D-Galactose. Lactose + H2O <=> alpha-D-Glucose + D-Galactose (R01678, EC 3.2.1.23). Catalysed by beta-galactosidase: lacZ (C2U53_15255).
* alpha-D-Glucose <=> alpha-D-Glucose 6-phosphate. ATP + alpha-D-Glucose <=> ADP + alpha-D-Glucose 6-phosphate (R01786, EC 2.7.1.2). Catalysed by glucokinase: C2U53_28220.
* Galactan => D-Galactose. Galactan + H2O <=> D-Galactose + Galactan (R01105, EC 3.2.1.23). Catalysed by beta-galactosidase: lacZ.
* Sucrose => D-Glucose + D-Fructose. Sucrose + H2O <=> D-Fructose + D-Glucose (R00801, EC 3.2.1.20, 3.2.1.26). Catalysed by alpha-glucosidase: C2U53_18260, C2U53_15540; beta-fructofuranosidase: C2U53_15100.
* Raffinose => Melibiose. Raffinose + H2O <=> Melibiose + D-Fructose (R02410, EC 3.2.1.26). Catalysed by beta-fructofuranosidase: C2U53_15100.
* Stachyose => D-Gal alpha 1->6D-Gal alpha 1->6D-Glucose. Stachyose + H2O <=> D-Gal alpha 1->6D-Gal alpha 1->6D-Glucose + D-Fructose (R03635, EC 3.2.1.26). Catalysed by beta-fructofuranosidase: C2U53_15100.
* D-Glucose 1-phosphate <=> UDP-glucose. UTP + D-Glucose 1-phosphate <=> Diphosphate + UDP-glucose (R00289, EC 2.7.7.9). Catalysed by UTP--glucose-1-phosphate uridylyltransferase: C2U53_26240, galU (C2U53_23320).
* D-Glucose 1-phosphate <=> alpha-D-Glucose 6-phosphate (R00959, EC 5.4.2.2). Catalysed by phosphoglucomutase: C2U53_01415, C2U53_16980.
* N-Acetyl-D-galactosamine => N-Acetyl-D-galactosamine 6-phosphate. N-Acetyl-D-galactosamine + Protein N(pi)-phospho-L-histidine <=> N-Acetyl-D-galactosamine 6-phosphate + Protein histidine (R08366, EC 2.7.1.-). Catalysed by N-acetylgalactosamine PTS system EIIA component: C2U53_06375; N-acetylgalactosamine PTS system EIIB component: C2U53_06360; N-acetylgalactosamine PTS system EIIC component: C2U53_06365; N-acetylgalactosamine PTS system EIID component: C2U53_06370.
* N-Acetyl-D-galactosamine 6-phosphate => D-Galactosamine 6-phosphate. N-Acetyl-D-galactosamine 6-phosphate + H2O <=> D-Galactosamine 6-phosphate + Acetate (R05168, EC 3.5.1.-). Catalysed by N-acetylgalactosamine-6-phosphate deacetylase: nagA (C2U53_06380).
* D-Galactosamine 6-phosphate => D-Tagatose 6-phosphate. D-Galactosamine 6-phosphate + H2O <=> D-Tagatose 6-phosphate + Ammonia (R08365, EC 3.5.99.-). Catalysed by D-galactosamine 6-phosphate deaminase/isomerase: C2U53_06385.
* D-Galactosamine => D-Galactosamine 6-phosphate. D-Galactosamine + Protein N(pi)-phospho-L-histidine <=> D-Galactosamine 6-phosphate + Protein histidine (R08367, EC 2.7.1.-). Catalysed by N-acetylgalactosamine PTS system EIIA component: C2U53_06375; galactosamine PTS system EIIB component: C2U53_06395; galactosamine PTS system EIIC component: C2U53_06400; galactosamine PTS system EIID component: C2U53_06405.

Compounds on the reference map, across all species:
UDP-glucose; D-Glucose; UDP-alpha-D-galactose; D-Fructose 6-phosphate; Sucrose; D-Fructose; D-Glucose 1-phosphate; Glycerone phosphate; Glycerol; D-Glyceraldehyde 3-phosphate; D-Galactose; myo-Inositol; D-Mannose; Lactose; alpha-D-Glucose; alpha-D-Galactose 1-phosphate; Raffinose; D-Glyceraldehyde; alpha-D-Glucose 6-phosphate; D-Sorbitol; D-Tagatose; D-Galactonate; alpha-D-Galactose; D-Tagatose 6-phosphate; D-Galactose 6-phosphate; N-Acetyl-D-galactosamine; 2-Dehydro-3-deoxy-D-galactonate; alpha-D-Galactosyl-(1->3)-1D-myo-inositol; 2-Dehydro-3-deoxy-6-phospho-D-galactonate; Stachyose; Galactitol; D-Galactosamine; D-Galactono-1,5-lactone; D-Galactono-1,4-lactone; UDP-alpha-D-galactofuranose; D-Tagatose 1,6-bisphosphate; Lactose 6'-phosphate; Melibiitol; Epimelibiose; 3-beta-D-Galactosyl-sn-glycerol; Melibiose; D-Gal alpha 1->6D-Gal alpha 1->6D-Glucose; Galactan; Galactitol 1-phosphate; N-Acetyl-D-galactosamine 6-phosphate; D-Galactosamine 6-phosphate

Modules complete in this genome:
* Galactonate degradation, De Ley-Doudoroff pathway, galactonate => glycerate-3P (M00552)
* Galactose degradation, Leloir pathway, galactose => alpha-D-glucose-1P (M00632)
* UDP-Gal biosynthesis, Gal => UDP-Gal (M00554)

Related pathways:
* Glycolysis / Gluconeogenesis; Pentose phosphate pathway; Pentose and glucuronate interconversions; Fructose and mannose metabolism; Amino sugar and nucleotide sugar metabolism
